One subsystem of AGORA2 Staphylococcus aureus M0934, a genome-scale metabolic model of Staphylococcus aureus M0934, version 2.01: 13 reactions and 16 genes.

1. N-Acetylneuraminate lyase, EC 4.1.3.3
   N-acetylneuraminate => N-acetyl-D-mannosamine + Pyruvate  (cytosol)
   Genes: U3O_RS10865

2. N-Acetyl-D-Mannosamine Kinase, EC 2.7.1.60
   N-acetyl-D-mannosamine + ATP => N-acetyl-D-mannosamine 6-phosphate(2-) + ADP + H+  (cytosol)
   Genes: U3O_RS10870

3. N-acetylmannosamine 6-phosphate epimerase, EC 5.1.3.9
   N-acetyl-D-mannosamine 6-phosphate(2-) <=> N-acetyl-D-glucosamine 6-phosphate(2-)  (cytosol)
   Genes: U3O_RS10880

4. N-Acetylglucosamine-6-Phosphate Deacetylase, EC 3.5.1.25
   N-acetyl-D-glucosamine 6-phosphate(2-) + H2O => Acetate + D-Glucosamine 6-phosphate  (cytosol)
   Genes: U3O_RS12715

5. Glucosamine-6-Phosphate Deaminase, EC 3.5.99.6
   D-Glucosamine 6-phosphate + H2O => D-Fructose 6-phosphate + Ammonium  (cytosol)
   Genes: U3O_RS12075

6. Glutamine-Fructose-6-Phosphate Transaminase, EC 2.6.1.16
   D-Fructose 6-phosphate + L-glutamine => D-Glucosamine 6-phosphate + L-glutamate  (cytosol)
   Genes: 1158701.3.475.peg

7. UDP-N-acetyl-D-glucosamine 2-epimerase (Hydrolysis), EC 3.2.1.183, 5.1.3.14, 5.1.3.7
   H2O + UDP-N-acetyl-alpha-D-glucosamine(2-) <=> N-acetyl-D-mannosamine + H+ + UDP  (cytosol)
   Genes: U3O_RS10135 or U3O_RS06440 or U3O_RS10090

8. UDP-N-Acetylglucosamine Diphosphorylase, EC 2.7.7.23
   N-Acetyl-D-glucosamine 1-phosphate + H+ + UTP => Diphosphate + UDP-N-acetyl-alpha-D-glucosamine(2-)  (cytosol)
   Genes: 1158701.3.1486_5_4.peg

9. UDP-N-acetylglucosamine 2-epimerase, EC 5.1.3.14
   UDP-N-acetyl-alpha-D-glucosamine(2-) <=> UDP-N-acetyl-D-mannosamine  (cytosol)
   Genes: U3O_RS10135 or U3O_RS06440 or U3O_RS10090

10. beta-1,4-N-acetylmannosaminyltransferase, EC 2.4.1.187
   UDP-N-acetyl-D-mannosamine + Undecaprenyl diphospho N-acetyl-glucosamine <=> N-Acetyl-beta-D-mannosaminyl-1,4-N-acetyl-D- glucosaminyldiphosphoundecaprenol + H+ + UDP  (cytosol)
   Genes: U3O_RS12395

11. UDP-N-acetyl-D-mannosamine oxidoreductase, EC 1.1.1.336
   H2O + 2 NAD+ + UDP-N-acetyl-D-mannosamine => 3 H+ + 2 NADH + UDP-N-acetyl-D-mannosaminouronate  (cytosol)
   Genes: U3O_RS10130

12. UDP-N-Acetylglucosamine 4-Epimerase, EC 5.1.3.7
   UDP-N-acetyl-alpha-D-glucosamine(2-) <=> UDP-N-acetyl-D-galactosamine(2-)  (cytosol)
   Genes: U3O_RS09950 or U3O_RS10125

13. UDP-N-acetylglucosamine 1-carboxyvinyltransferase (EC 2.5.1.7)
   Phosphoenolpyruvate + UDP-N-acetyl-alpha-D-glucosamine(2-) <=> phosphate + UDP-N-acetyl-3-O-(1-carboxyvinyl)-D-glucosamine  (cytosol)
   Genes: U3O_RS06505 or U3O_RS06385

Subsystem: Aminosugar metabolism